# Biosynthesis of secondary metabolites - Streptococcus suis A7 (serotype 2) (part 1 of 2)
KEGG pathway ssf01110
Organism: Streptococcus suis A7 (serotype 2) (Prokaryotes > Bacteria > Bacilli > Streptococcus)
Projected from a reference pathway through KEGG orthologs, so not all of it need apply to this organism.
Class: Pathway map

Valine/isoleucine biosynthesis, pyruvate => valine / 2-oxobutanoate => isoleucine (module M00019, complete in this genome)
Step 1: Pyruvate <=> (S)-2-Acetolactate. (S)-2-Acetolactate + CO2 <=> 2 Pyruvate (R00226, EC 2.2.1.6). Catalysed by acetolactate synthase I/II/III large subunit: SSUA7_1707; acetolactate synthase I/III small subunit: ilvH (SSUA7_1706).
Step 2: (S)-2-Acetolactate <=> 3-Hydroxy-3-methyl-2-oxobutanoic acid (R05071, EC 1.1.1.86). Catalysed by ketol-acid reductoisomerase: SSUA7_1705.
Step 3: 3-Hydroxy-3-methyl-2-oxobutanoic acid <=> (R)-2,3-Dihydroxy-3-methylbutanoate. (R)-2,3-Dihydroxy-3-methylbutanoate + NADP+ <=> 3-Hydroxy-3-methyl-2-oxobutanoic acid + NADPH + H+ (R04440, EC 1.1.1.86). Catalysed by ketol-acid reductoisomerase: SSUA7_1705.
  Alternative to steps 2-3: (S)-2-Acetolactate => (R)-2,3-Dihydroxy-3-methylbutanoate. (R)-2,3-Dihydroxy-3-methylbutanoate + NADP+ <=> (S)-2-Acetolactate + NADPH + H+ (R04439, EC 1.1.1.86). Catalysed by ketol-acid reductoisomerase: SSUA7_1705.
Step 4: (R)-2,3-Dihydroxy-3-methylbutanoate <=> 3-Methyl-2-oxobutanoic acid. (R)-2,3-Dihydroxy-3-methylbutanoate <=> 3-Methyl-2-oxobutanoic acid + H2O (R04441, EC 4.2.1.9). Catalysed by dihydroxy-acid dehydratase: SSUA7_1712.
Step 5: 3-Methyl-2-oxobutanoic acid <=> L-Valine. L-Valine + 2-Oxoglutarate <=> 3-Methyl-2-oxobutanoic acid + L-Glutamate (R01214, EC 2.6.1.42). Catalysed by branched-chain amino acid aminotransferase: SSUA7_0715.
Step 6: New starting compound: 2-Oxobutanoate <=> (S)-2-Aceto-2-hydroxybutanoate. Pyruvate + 2-Oxobutanoate <=> (S)-2-Aceto-2-hydroxybutanoate + CO2 (R08648, EC 2.2.1.6). Catalysed by acetolactate synthase I/II/III large subunit: SSUA7_1707; acetolactate synthase I/III small subunit: ilvH.
Step 7: (S)-2-Aceto-2-hydroxybutanoate <=> (R)-3-Hydroxy-3-methyl-2-oxopentanoate (R05069, EC 1.1.1.86). Catalysed by ketol-acid reductoisomerase: SSUA7_1705.
Step 8: (R)-3-Hydroxy-3-methyl-2-oxopentanoate <=> (R)-2,3-Dihydroxy-3-methylpentanoate. (R)-2,3-Dihydroxy-3-methylpentanoate + NADP+ <=> (R)-3-Hydroxy-3-methyl-2-oxopentanoate + NADPH + H+ (R05068, EC 1.1.1.86). Catalysed by ketol-acid reductoisomerase: SSUA7_1705.
Step 9: (R)-2,3-Dihydroxy-3-methylpentanoate <=> (S)-3-Methyl-2-oxopentanoic acid. (R)-2,3-Dihydroxy-3-methylpentanoate <=> (S)-3-Methyl-2-oxopentanoic acid + H2O (R05070, EC 4.2.1.9). Catalysed by dihydroxy-acid dehydratase: SSUA7_1712.
Step 10: (S)-3-Methyl-2-oxopentanoic acid <=> L-Isoleucine. L-Isoleucine + 2-Oxoglutarate <=> (S)-3-Methyl-2-oxopentanoic acid + L-Glutamate (R02199, EC 2.6.1.42). Catalysed by branched-chain amino acid aminotransferase: SSUA7_0715.

Threonine biosynthesis, aspartate => homoserine => threonine (module M00018, complete in this genome)
Step 1: L-Aspartate <=> 4-Phospho-L-aspartate. ATP + L-Aspartate <=> ADP + 4-Phospho-L-aspartate (R00480, EC 2.7.2.4). Catalysed by aspartate kinase: SSUA7_1632.
Step 2: 4-Phospho-L-aspartate <=> L-Aspartate 4-semialdehyde. L-Aspartate 4-semialdehyde + Orthophosphate + NADP+ <=> 4-Phospho-L-aspartate + NADPH + H+ (R02291, EC 1.2.1.11). Catalysed by aspartate-semialdehyde dehydrogenase: SSUA7_0667.
Step 3: L-Aspartate 4-semialdehyde <=> L-Homoserine. L-Homoserine + NAD+ <=> L-Aspartate 4-semialdehyde + NADH + H+ (R01773, EC 1.1.1.3). Catalysed by homoserine dehydrogenase: hom (SSUA7_0744). Alternatively: L-Homoserine + NADP+ <=> L-Aspartate 4-semialdehyde + NADPH + H+ (R01775, EC 1.1.1.3). Catalysed by homoserine dehydrogenase: hom.
Step 4: L-Homoserine <=> O-Phospho-L-homoserine. ATP + L-Homoserine <=> ADP + O-Phospho-L-homoserine (R01771, EC 2.7.1.39). Catalysed by homoserine kinase: SSUA7_0745.
Step 5: O-Phospho-L-homoserine <=> L-Threonine. O-Phospho-L-homoserine + H2O <=> L-Threonine + Orthophosphate (R01466, EC 4.2.3.1). Catalysed by threonine synthase: SSUA7_0263.

Leucine biosynthesis, 2-oxoisovalerate => 2-oxoisocaproate (module M00432, complete in this genome)
Step 1: 3-Methyl-2-oxobutanoic acid + Acetyl-CoA <=> alpha-Isopropylmalate. alpha-Isopropylmalate + CoA <=> Acetyl-CoA + 3-Methyl-2-oxobutanoic acid + H2O (R01213, EC 2.3.3.13). Catalysed by 2-isopropylmalate synthase: SSUA7_1769.
Step 2: alpha-Isopropylmalate <=> (2R,3S)-3-Isopropylmalate. alpha-Isopropylmalate <=> 2-Isopropylmaleate + H2O (R03968, EC 4.2.1.33). Catalysed by 3-isopropylmalate/(R)-2-methylmalate dehydratase large subunit: SSUA7_1767; 3-isopropylmalate/(R)-2-methylmalate dehydratase small subunit: leuD (SSUA7_1766). Then: (2R,3S)-3-Isopropylmalate <=> 2-Isopropylmaleate + H2O (R04001, EC 4.2.1.33). Catalysed by 3-isopropylmalate/(R)-2-methylmalate dehydratase large subunit: SSUA7_1767; 3-isopropylmalate/(R)-2-methylmalate dehydratase small subunit: leuD.
Step 3: (2R,3S)-3-Isopropylmalate => 4-Methyl-2-oxopentanoate. (2R,3S)-3-Isopropylmalate + NAD+ <=> (2S)-2-Isopropyl-3-oxosuccinate + NADH + H+ (R04426, EC 1.1.1.85). Catalysed by 3-isopropylmalate dehydrogenase: SSUA7_1768. Then: 4-Methyl-2-oxopentanoate + CO2 <=> (2S)-2-Isopropyl-3-oxosuccinate (R01652). Non-enzymatic.

dTDP-L-Rha biosynthesis, Glc-1P => dTDP-L-Rha (module M00793, complete in this genome)
Step 1: D-Glucose 1-phosphate <=> dTDP-glucose. dTTP + D-Glucose 1-phosphate <=> Diphosphate + dTDP-glucose (R02328, EC 2.7.7.24). Catalysed by glucose-1-phosphate thymidylyltransferase: SSUA7_1146.
Step 2: dTDP-glucose <=> dTDP-4-oxo-6-deoxy-D-glucose. dTDP-glucose <=> dTDP-4-oxo-6-deoxy-D-glucose + H2O (R06513, EC 4.2.1.46). Catalysed by dTDP-glucose 4,6-dehydratase: SSUA7_1143.
Step 3: dTDP-4-oxo-6-deoxy-D-glucose <=> dTDP-4-dehydro-beta-L-rhamnose (R06514, EC 5.1.3.13). Catalysed by dTDP-4-dehydrorhamnose 3,5-epimerase: SSUA7_1145.
Step 4: dTDP-4-dehydro-beta-L-rhamnose <=> dTDP-L-rhamnose. dTDP-L-rhamnose + NADP+ <=> dTDP-4-dehydro-beta-L-rhamnose + NADPH + H+ (R02777, EC 1.1.1.133). Catalysed by dTDP-4-dehydrorhamnose reductase: SSUA7_1142.

C10-C20 isoprenoid biosynthesis, bacteria (module M00364, complete in this genome)
Step 1: Dimethylallyl diphosphate + Isopentenyl diphosphate <=> Geranyl diphosphate. Dimethylallyl diphosphate + Isopentenyl diphosphate <=> Diphosphate + Geranyl diphosphate (R01658, EC 2.5.1.1). Catalysed by geranylgeranyl diphosphate synthase, type II: SSUA7_1486.
Step 2: Geranyl diphosphate + Isopentenyl diphosphate <=> trans,trans-Farnesyl diphosphate. Geranyl diphosphate + Isopentenyl diphosphate <=> Diphosphate + trans,trans-Farnesyl diphosphate (R02003, EC 2.5.1.10). Catalysed by geranylgeranyl diphosphate synthase, type II: SSUA7_1486.
Step 3: trans,trans-Farnesyl diphosphate + Isopentenyl diphosphate <=> Geranylgeranyl diphosphate. trans,trans-Farnesyl diphosphate + Isopentenyl diphosphate <=> Diphosphate + Geranylgeranyl diphosphate (R02061, EC 2.5.1.29). Catalysed by geranylgeranyl diphosphate synthase, type II: SSUA7_1486.

Cysteine biosynthesis, serine => cysteine (module M00021, complete in this genome)
Step 1: L-Serine <=> O-Acetyl-L-serine. L-Serine + Acetyl-CoA <=> O-Acetyl-L-serine + CoA (R00586, EC 2.3.1.30). Catalysed by serine O-acetyltransferase: SSUA7_1747.
Step 2: O-Acetyl-L-serine + Hydrogen sulfide <=> L-Cysteine. O-Acetyl-L-serine + Hydrogen sulfide <=> L-Cysteine + Acetate (R00897, EC 2.5.1.47). Catalysed by cysteine synthase: cysM (SSUA7_0395).

Lysine biosynthesis, DAP aminotransferase pathway, aspartate => lysine (module M00527, partly present)
Step 1: L-Aspartate <=> 4-Phospho-L-aspartate. Reaction R00480 (SSUA7_1632), as in step 1 of module M00018.
Step 2: 4-Phospho-L-aspartate <=> L-Aspartate 4-semialdehyde. Reaction R02291 (SSUA7_0667), as in step 2 of module M00018.
Step 3: L-Aspartate 4-semialdehyde <=> (2S,4S)-4-Hydroxy-2,3,4,5-tetrahydrodipicolinate. L-Aspartate 4-semialdehyde + Pyruvate <=> (2S,4S)-4-Hydroxy-2,3,4,5-tetrahydrodipicolinate + H2O (R10147, EC 4.3.3.7). Catalysed by 4-hydroxy-tetrahydrodipicolinate synthase: SSUA7_0668.
Step 4: (2S,4S)-4-Hydroxy-2,3,4,5-tetrahydrodipicolinate <=> 2,3,4,5-Tetrahydrodipicolinate. 2,3,4,5-Tetrahydrodipicolinate + NAD+ + H2O <=> (2S,4S)-4-Hydroxy-2,3,4,5-tetrahydrodipicolinate + NADH + H+ (R04198, EC 1.17.1.8). Catalysed by 4-hydroxy-tetrahydrodipicolinate reductase: SSUA7_0767. Alternatively: 2,3,4,5-Tetrahydrodipicolinate + NADP+ + H2O <=> (2S,4S)-4-Hydroxy-2,3,4,5-tetrahydrodipicolinate + NADPH + H+ (R04199, EC 1.17.1.8). Catalysed by 4-hydroxy-tetrahydrodipicolinate reductase: SSUA7_0767.
Step 5: 2,3,4,5-Tetrahydrodipicolinate <=> LL-2,6-Diaminoheptanedioate. Reaction R07613. No gene is listed for this step.
Step 6: LL-2,6-Diaminoheptanedioate <=> meso-2,6-Diaminoheptanedioate. Reaction R02735. No gene is listed for this step.
Step 7: meso-2,6-Diaminoheptanedioate <=> L-Lysine. meso-2,6-Diaminoheptanedioate <=> L-Lysine + CO2 (R00451, EC 4.1.1.20). Catalysed by diaminopimelate decarboxylase: SSUA7_1540.

Shikimate pathway, phosphoenolpyruvate + erythrose-4P => chorismate (module M00022, partly present)
Step 1: Phosphoenolpyruvate + D-Erythrose 4-phosphate <=> 2-Dehydro-3-deoxy-D-arabino-heptonate 7-phosphate. Phosphoenolpyruvate + D-Erythrose 4-phosphate + H2O <=> 2-Dehydro-3-deoxy-D-arabino-heptonate 7-phosphate + Orthophosphate (R01826, EC 2.5.1.54). Catalysed by 3-deoxy-7-phosphoheptulonate synthase: SSUA7_1099, SSUA7_1100.
Step 2: 2-Dehydro-3-deoxy-D-arabino-heptonate 7-phosphate <=> 3-Dehydroquinate. 2-Dehydro-3-deoxy-D-arabino-heptonate 7-phosphate <=> 3-Dehydroquinate + Orthophosphate (R03083, EC 4.2.3.4). Catalysed by 3-dehydroquinate synthase: aroB (SSUA7_1102).
Step 3: 3-Dehydroquinate <=> 3-Dehydroshikimate. 3-Dehydroquinate <=> 3-Dehydroshikimate + H2O (R03084, EC 4.2.1.10). Catalysed by 3-dehydroquinate dehydratase I: aroD (SSUA7_1113).
Step 4: 3-Dehydroshikimate <=> Shikimate. Reaction R02413. No gene is listed for this step.
Step 5: Shikimate <=> Shikimate 3-phosphate. ATP + Shikimate <=> ADP + Shikimate 3-phosphate (R02412, EC 2.7.1.71). Catalysed by shikimate kinase: aroK (SSUA7_0558).
Step 6: Shikimate 3-phosphate <=> 5-O-(1-Carboxyvinyl)-3-phosphoshikimate. Phosphoenolpyruvate + Shikimate 3-phosphate <=> Orthophosphate + 5-O-(1-Carboxyvinyl)-3-phosphoshikimate (R03460, EC 2.5.1.19). Catalysed by 3-phosphoshikimate 1-carboxyvinyltransferase: aroA (SSUA7_0557).
Step 7: 5-O-(1-Carboxyvinyl)-3-phosphoshikimate <=> Chorismate. 5-O-(1-Carboxyvinyl)-3-phosphoshikimate <=> Chorismate + Orthophosphate (R01714, EC 4.2.3.5). Catalysed by chorismate synthase: SSUA7_1112.

C5 isoprenoid biosynthesis, mevalonate pathway (module M00095, partly present)
Step 1: Acetyl-CoA <=> Acetoacetyl-CoA. Reaction R00238. No gene is listed for this step.
Step 2: Acetoacetyl-CoA + Acetyl-CoA <=> (S)-3-Hydroxy-3-methylglutaryl-CoA. (S)-3-Hydroxy-3-methylglutaryl-CoA + CoA <=> Acetyl-CoA + H2O + Acetoacetyl-CoA (R01978, EC 2.3.3.10). Catalysed by hydroxymethylglutaryl-CoA synthase: SSUA7_1474.
Step 3: (S)-3-Hydroxy-3-methylglutaryl-CoA <=> (R)-Mevalonate. Reaction R02082. No gene is listed for this step.
Step 4: (R)-Mevalonate <=> (R)-5-Phosphomevalonate. ATP + (R)-Mevalonate <=> ADP + (R)-5-Phosphomevalonate (R02245, EC 2.7.1.36). Catalysed by mevalonate kinase: SSUA7_0270.
Step 5: (R)-5-Phosphomevalonate <=> (R)-5-Diphosphomevalonate. ATP + (R)-5-Phosphomevalonate <=> ADP + (R)-5-Diphosphomevalonate (R03245, EC 2.7.4.2). Catalysed by phosphomevalonate kinase: SSUA7_0272.
Step 6: (R)-5-Diphosphomevalonate <=> Isopentenyl diphosphate. ATP + (R)-5-Diphosphomevalonate <=> ADP + Orthophosphate + Isopentenyl diphosphate + CO2 (R01121, EC 4.1.1.33). Catalysed by diphosphomevalonate decarboxylase: SSUA7_0271.
Step 7: Isopentenyl diphosphate <=> Dimethylallyl diphosphate (R01123, EC 5.3.3.2). Catalysed by isopentenyl-diphosphate Delta-isomerase: SSUA7_0273.

Ornithine-ammonia cycle (module M00978, partly present)
Step 1: Ammonia <=> L-Glutamine. ATP + L-Glutamate + Ammonia <=> ADP + Orthophosphate + L-Glutamine (R00253, EC 6.3.1.2). Catalysed by glutamine synthetase: SSUA7_0153.
Step 2: L-Glutamine <=> Carbamoyl phosphate. 2 ATP + L-Glutamine + HCO3- + H2O <=> 2 ADP + Orthophosphate + L-Glutamate + Carbamoyl phosphate (R00575, EC 6.3.5.5). Catalysed by carbamoyl-phosphate synthase large subunit: carB (SSUA7_0735); carbamoyl-phosphate synthase small subunit: SSUA7_0734.
Step 3: Carbamoyl phosphate <=> L-Citrulline. Carbamoyl phosphate + L-Ornithine <=> Orthophosphate + L-Citrulline (R01398, EC 2.1.3.3). Catalysed by ornithine carbamoyltransferase: SSUA7_0581.
Step 4: L-Citrulline <=> N-(L-Arginino)succinate. ATP + L-Citrulline + L-Aspartate <=> AMP + Diphosphate + N-(L-Arginino)succinate (R01954, EC 6.3.4.5). Catalysed by argininosuccinate synthase: SSUA7_1839.
Step 5: N-(L-Arginino)succinate <=> L-Arginine. N-(L-Arginino)succinate <=> Fumarate + L-Arginine (R01086, EC 4.3.2.1). Catalysed by argininosuccinate lyase: SSUA7_1838.
Step 6: L-Arginine <=> CO2 + Ammonia. Reaction R13308. No gene is listed for this step.

Phenylalanine biosynthesis, chorismate => phenylpyruvate => phenylalanine (module M00024, partly present)
Step 1: Chorismate <=> Prephenate (R01715, EC 5.4.99.5). Catalysed by chorismate mutase: SSUA7_1370.
Step 2: Prephenate <=> Phenylpyruvate. Prephenate <=> Phenylpyruvate + H2O + CO2 (R01373, EC 4.2.1.51). Catalysed by prephenate dehydratase: SSUA7_0559.
Step 3: Phenylpyruvate <=> L-Phenylalanine. L-Phenylalanine + 2-Oxoglutarate <=> Phenylpyruvate + L-Glutamate (R00694, EC 2.6.1.9). Catalysed by histidinol-phosphate aminotransferase: SSUA7_0761.

Trehalose biosynthesis, D-glucose-1P => trehalose (module M00565, partly present)
Step 1: D-Glucose 1-phosphate <=> ADP-glucose. ATP + D-Glucose 1-phosphate <=> Diphosphate + ADP-glucose (R00948, EC 2.7.7.27). Catalysed by glucose-1-phosphate adenylyltransferase: glgC (SSUA7_0888), glgC (SSUA7_0889).
Step 2: ADP-glucose <=> Amylose. ADP-glucose + Amylose <=> ADP + Amylose (R02421, EC 2.4.1.21). Catalysed by starch synthase: SSUA7_0890.
Step 3: Amylose <=> Starch (R02110, EC 2.4.1.18). Catalysed by 1,4-alpha-glucan branching enzyme: SSUA7_0891.
Step 4: Starch <=> Maltodextrin. Reaction R11261. No gene is listed for this step.
Step 5: Maltodextrin <=> 1-alpha-D-[(1->4)-alpha-D-Glucosyl](n-1)-alpha-D-glucopyranoside. Reaction R01824. No gene is listed for this step.
Step 6: 1-alpha-D-[(1->4)-alpha-D-Glucosyl](n-1)-alpha-D-glucopyranoside <=> alpha,alpha-Trehalose. Reaction R11256. No gene is listed for this step.

Further reactions
  (S)-3-Hydroxy-3-methylglutaryl-CoA <=> (R)-Mevalonate. (R)-Mevalonate + CoA + 2 NAD+ <=> (S)-3-Hydroxy-3-methylglutaryl-CoA + 2 NADH + 2 H+ (R02081, EC 1.1.1.88). Catalysed by hydroxymethylglutaryl-CoA reductase: SSUA7_1475.
  3-(Imidazol-4-yl)-2-oxopropyl phosphate <=> L-Histidinol phosphate. L-Histidinol phosphate + 2-Oxoglutarate <=> 3-(Imidazol-4-yl)-2-oxopropyl phosphate + L-Glutamate (R03243, EC 2.6.1.9). Catalysed by histidinol-phosphate aminotransferase: SSUA7_0761.
  2-Phosphoglycolate <=> Glycolate. 2-Phosphoglycolate + H2O <=> Glycolate + Orthophosphate (R01334, EC 3.1.3.18). Catalysed by phosphoglycolate phosphatase: SSUA7_1340.
  Glycine <=> L-Serine. 5,10-Methylenetetrahydrofolate + Glycine + H2O <=> Tetrahydrofolate + L-Serine (R00945, EC 2.1.2.1). Catalysed by glycine hydroxymethyltransferase: glyA (SSUA7_0788).
  Glycine <=> Ammonia. Glycine + Tetrahydrofolate + NAD+ <=> 5,10-Methylenetetrahydrofolate + Ammonia + CO2 + NADH + H+ (R01221, EC 1.4.1.27). Catalysed by dihydrolipoyl dehydrogenase: SSUA7_1658.
  5-Amino-6-(5'-phospho-D-ribitylamino)uracil <=> 5-Amino-6-(1-D-ribitylamino)uracil. 5-Amino-6-(5'-phospho-D-ribitylamino)uracil + H2O <=> 5-Amino-6-(1-D-ribitylamino)uracil + Orthophosphate (R07280, EC 3.1.3.104). Catalysed by 5-amino-6-(5-phospho-D-ribitylamino)uracil phosphatase: SSUA7_1603.
  Riboflavin <=> FMN. ATP + Riboflavin <=> ADP + FMN (R00549, EC 2.7.1.26). Catalysed by riboflavin kinase / FMN adenylyltransferase: ribC (SSUA7_0974).
  FMN <=> FAD. ATP + FMN <=> Diphosphate + FAD (R00161, EC 2.7.7.2). Catalysed by riboflavin kinase / FMN adenylyltransferase: ribC.
  1,4-Dihydroxy-2-naphthoate + all-trans-Polyprenyl diphosphate <=> Demethylmenaquinol. all-trans-Polyprenyl diphosphate + 1,4-Dihydroxy-2-naphthoate <=> Demethylmenaquinol + Diphosphate + CO2 (R10757, EC 2.5.1.74). Catalysed by 1,4-dihydroxy-2-naphthoate polyprenyltransferase: SSUA7_1579.
  D-Fructose 6-phosphate <=> D-Mannose 6-phosphate. D-Mannose 6-phosphate <=> D-Fructose 6-phosphate (R00772, EC 5.3.1.8). Catalysed by mannose-6-phosphate isomerase: SSUA7_1439.
  Anthraniloyl-CoA <=> 2-Methylquinolin-4-ol. Anthraniloyl-CoA + 2 Malonyl-CoA <=> 2-Methylquinolin-4-ol + 3 CO2 + 3 CoA (R12049, EC 2.3.1.-). Catalysed by acyl carrier protein: SSUA7_0026, acpP (SSUA7_1627).
  L-Methionine <=> S-Adenosyl-L-methionine. Orthophosphate + Diphosphate + S-Adenosyl-L-methionine <=> ATP + L-Methionine + H2O (R00177, EC 2.5.1.6). Catalysed by S-adenosylmethionine synthetase: SSUA7_1453.
  Acetyl-CoA + Oxaloacetate <=> Citrate. Citrate + CoA <=> Acetyl-CoA + H2O + Oxaloacetate (R00351, EC 2.3.3.5). Catalysed by 2-methylcitrate synthase: SSUA7_1055.
  Citrate <=> cis-Aconitate. Citrate <=> cis-Aconitate + H2O (R01325, EC 4.2.1.3). Catalysed by aconitate hydratase A / 2-methylisocitrate dehydratase: SSUA7_1056.
  cis-Aconitate <=> Isocitrate. Isocitrate <=> cis-Aconitate + H2O (R01900, EC 4.2.1.3). Catalysed by aconitate hydratase A / 2-methylisocitrate dehydratase: SSUA7_1056.
  2-Dehydropantoate <=> (R)-Pantoate. (R)-Pantoate + NADP+ <=> 2-Dehydropantoate + NADPH + H+ (R02472, EC 1.1.1.169). Catalysed by 2-dehydropantoate 2-reductase: SSUA7_1169.
  L-Arogenate <=> L-Phenylalanine. L-Arogenate <=> L-Phenylalanine + H2O + CO2 (R00691, EC 4.2.1.51). Catalysed by prephenate dehydratase: SSUA7_0559.
  L-Glutamate + L-Cysteine => gamma-L-Glutamyl-L-cysteine. ATP + L-Glutamate + L-Cysteine <=> ADP + Orthophosphate + gamma-L-Glutamyl-L-cysteine (R00894, EC 6.3.2.2). Catalysed by glutamate---cysteine ligase: SSUA7_1787.
  trans,trans-Farnesyl diphosphate <=> di-trans,poly-cis-Undecaprenyl diphosphate. trans,trans-Farnesyl diphosphate + 8 Isopentenyl diphosphate <=> di-trans,poly-cis-Undecaprenyl diphosphate + 8 Diphosphate (R06447, EC 2.5.1.31). Catalysed by undecaprenyl diphosphate synthase: SSUA7_1784.
  Acyl-carrier protein + Malonyl-CoA <=> Malonyl-[acyl-carrier protein]. Malonyl-CoA + Acyl-carrier protein <=> CoA + Malonyl-[acyl-carrier protein] (R01626, EC 2.3.1.39). Catalysed by [acyl-carrier-protein] S-malonyltransferase: fabD (SSUA7_1625).
  Acetyl-CoA <=> Malonyl-CoA. ATP + Acetyl-CoA + HCO3- <=> ADP + Orthophosphate + Malonyl-CoA (R00742, EC 6.4.1.2). Catalysed by acetyl-CoA carboxylase, biotin carboxylase subunit: SSUA7_1620; acetyl-CoA carboxylase carboxyl transferase subunit alpha: SSUA7_1618; acetyl-CoA carboxylase carboxyl transferase subunit beta: SSUA7_1619; acetyl-CoA carboxylase biotin carboxyl carrier protein: SSUA7_1622.
  cis-beta-D-Glucosyl-2-hydroxycinnamate <=> cis-2-Hydroxycinnamate. cis-beta-D-Glucosyl-2-hydroxycinnamate + H2O <=> cis-2-Hydroxycinnamate + D-Glucose (R04998, EC 3.2.1.21). Catalysed by beta-glucosidase: SSUA7_1955, SSUA7_1957.
  Malonyl-CoA <=> Dodecanoyl-[acyl-carrier protein]. Malonyl-CoA + Acetyl-CoA <=> Dodecanoyl-[acyl-carrier protein] (R11671). Catalysed by 3-oxoacyl-[acyl-carrier protein] reductase: fabG (SSUA7_1419), fabG (SSUA7_1624); [acyl-carrier-protein] S-malonyltransferase: fabD.
  Phosphoenolpyruvate + Glycerone <=> Pyruvate + Glycerone phosphate (R01012, EC 2.7.1.121). Catalysed by phosphoenolpyruvate---glycerone phosphotransferase subunit DhaK: SSUA7_1777.
  Pyruvate <=> Phosphoenolpyruvate. ATP + Pyruvate <=> ADP + Phosphoenolpyruvate (R00200, EC 2.7.1.40). Catalysed by pyruvate kinase: SSUA7_0499.
  Pyruvate <=> Acetyl-CoA. Pyruvate + CoA + NAD+ <=> Acetyl-CoA + CO2 + NADH + H+ (R00209, EC 1.2.1.104). Catalysed by pyruvate dehydrogenase E1 component subunit alpha: SSUA7_1661; pyruvate dehydrogenase E1 component subunit beta: SSUA7_1660; dihydrolipoyl dehydrogenase: SSUA7_1658; pyruvate dehydrogenase E2 component (dihydrolipoyllysine-residue acetyltransferase): SSUA7_1659.
  L-Tyrosine <=> 3-(4-Hydroxyphenyl)pyruvate. L-Tyrosine + 2-Oxoglutarate <=> 3-(4-Hydroxyphenyl)pyruvate + L-Glutamate (R00734, EC 2.6.1.9). Catalysed by histidinol-phosphate aminotransferase: SSUA7_0761.
  Dimethylallyl diphosphate <=> tRNA containing 6-isopentenyladenosine. Dimethylallyl diphosphate + tRNA adenine <=> Diphosphate + tRNA containing 6-isopentenyladenosine (R01122, EC 2.5.1.75). Catalysed by tRNA dimethylallyltransferase: miaA (SSUA7_1162).
  Menaquinone <=> Menaquinol. Menaquinone + H+ + NADH <=> Menaquinol + NAD+ (R02964, EC 1.6.5.2). Catalysed by NAD(P)H dehydrogenase (quinone): SSUA7_1452.
  Phylloquinol <=> Phylloquinone. Phylloquinone + NADH + H+ <=> Phylloquinol + NAD+ (R03816, EC 1.6.5.2). Catalysed by NAD(P)H dehydrogenase (quinone): SSUA7_1452.
  (S)-2-Acetolactate <=> (R)-Acetoin. (S)-2-Acetolactate <=> (R)-Acetoin + CO2 (R02948, EC 4.1.1.5). Catalysed by acetolactate decarboxylase: SSUA7_1327.
  L-Valine <=> 3-Methyl-2-oxobutanoic acid. L-Valine + Pyruvate <=> 3-Methyl-2-oxobutanoic acid + L-Alanine (R01215, EC 2.6.1.66). Catalysed by alanine-synthesizing transaminase: SSUA7_0322.
  2-Oxoglutarate <=> Succinyl-CoA. 2-Oxoglutarate + CoA + NAD+ <=> Succinyl-CoA + CO2 + NADH + H+ (R08549, EC 1.2.1.105). Catalysed by dihydrolipoyl dehydrogenase: SSUA7_1658.
  L-Glutamate <=> L-Glutamyl 5-phosphate. ATP + L-Glutamate <=> ADP + L-Glutamyl 5-phosphate (R00239, EC 2.7.2.11). Catalysed by glutamate 5-kinase: SSUA7_0512.
